PlantCoreMetabolism v1.3.0 (lisa-schoenherr/BHAC_C3_C4_model): TCAcyclevariationIV
Organism: an organism or community that the file does not name
23 reactions.

1. FUMHYDR-RXN:Fumarate hydratase, EC 4.2.1.2
   H2O + Fumarate ⇌ L-Malate  (cytoplasm)

2. MALATE-DEH-RXN:Malate dehydrogenase, EC 1.1.1.37
   L-Malate + NAD ⇌ H+ + NADH + OXALACETIC_ACID  (cytoplasm)

3. ASPAMINOTRANS-RXN:Aspartate aminotransferase, EC 2.6.1.1
   2-KETOGLUTARATE + L-ASPARTATE ⇌ L-Glutamate + OXALACETIC_ACID  (cytoplasm)

4. ACONITATEDEHYDR-RXN:Aconitate hydratase, EC 4.2.1.3
   Citrate ⇌ H2O + CIS-ACONITATE  (cytoplasm)

5. ACONITATEHYDR-RXN:NIL, EC 4.2.1.3
   CIS-ACONITATE + H2O ⇌ THREO-DS-ISO-CITRATE  (cytoplasm)

6. ISOCITDEH-RXN:Isocitrate dehydrogenase (NADP+), EC 1.1.1.42
   NADP + THREO-DS-ISO-CITRATE ⇌ 2-KETOGLUTARATE + CARBON-DIOXIDE + NADPH  (cytoplasm)

7. SUCCCOASYN-RXN:Succinate--CoA ligase (ADP-forming), EC 6.2.1.5
   Pi + SUC-COA + ADP → CO-A + 0.1 H+ + Succinate + ATP  (mitochondrion)

8. SUCCINATE-DEHYDROGENASE-UBIQUINONE-RXN:Succinate dehydrogenase (ubiquinone), EC 1.3.5.1
   UBIQUINONE [mitochondrion innermembrane interacting with cristal space] + Succinate [mitochondrion] → Fumarate [mitochondrion] + UBIQUINOL [mitochondrion innermembrane interacting with cristal space]

9. FUMHYDR-RXN:Fumarate hydratase, EC 4.2.1.2
   Fumarate + H2O ⇌ L-Malate  (mitochondrion)

10. MALATE-DEH-RXN:Malate dehydrogenase, EC 1.1.1.37
   L-Malate + NAD ⇌ OXALACETIC_ACID + H+ + NADH  (mitochondrion)

11. ASPAMINOTRANS-RXN:Aspartate aminotransferase, EC 2.6.1.1
   L-ASPARTATE + 2-KETOGLUTARATE ⇌ L-Glutamate + OXALACETIC_ACID  (mitochondrion)

12. CITSYN-RXN:Citrate (si)-synthase, EC 2.3.3.1
   H2O + OXALACETIC_ACID + ACETYL-COA → Citrate + CO-A + H+  (mitochondrion)

13. ACONITATEDEHYDR-RXN:Aconitate hydratase, EC 4.2.1.3
   Citrate ⇌ H2O + CIS-ACONITATE  (mitochondrion)

14. ACONITATEHYDR-RXN:NIL, EC 4.2.1.3
   H2O + CIS-ACONITATE ⇌ THREO-DS-ISO-CITRATE  (mitochondrion)

15. ISOCITDEH-RXN:Isocitrate dehydrogenase (NADP+), EC 1.1.1.42
   THREO-DS-ISO-CITRATE + NADP ⇌ NADPH + CARBON-DIOXIDE + 2-KETOGLUTARATE  (mitochondrion)

16. SUCCINATE-DEHYDROGENASE-UBIQUINONE-RXN:Succinate dehydrogenase (ubiquinone), EC 1.3.5.1
   Succinate [mitochondrion] + UBIQUINONE [mitochondrion innermembrane interacting with inter membrane space] → Fumarate [mitochondrion] + UBIQUINOL [mitochondrion innermembrane interacting with inter membrane space]

17. ISOCITDEH-RXN:Isocitrate dehydrogenase (NADP+), EC 1.1.1.42
   THREO-DS-ISO-CITRATE + NADP ⇌ CARBON-DIOXIDE + 2-KETOGLUTARATE + NADPH  (peroxisome)

18. ASPAMINOTRANS-RXN:Aspartate aminotransferase, EC 2.6.1.1
   L-ASPARTATE + 2-KETOGLUTARATE ⇌ OXALACETIC_ACID + L-Glutamate  (peroxisome)

19. MALATE-DEH-RXN:Malate dehydrogenase, EC 1.1.1.37
   L-Malate + NAD ⇌ H+ + NADH + OXALACETIC_ACID  (peroxisome)

20. CITSYN-RXN:Citrate (si)-synthase, EC 2.3.3.1
   H2O + OXALACETIC_ACID + ACETYL-COA → Citrate + H+ + CO-A  (peroxisome)

21. ASPAMINOTRANS-RXN:Aspartate aminotransferase, EC 2.6.1.1
   L-ASPARTATE + 2-KETOGLUTARATE ⇌ OXALACETIC_ACID + L-Glutamate  (plastid)

22. MALATE-DEH-RXN:Malate dehydrogenase, EC 1.1.1.37
   L-Malate + NAD ⇌ H+ + NADH + OXALACETIC_ACID  (plastid)

23. PEPCARBOX-RXN:Phosphoenolpyruvate carboxylase, EC 4.1.1.31
   H2CO3 + 0.3 H+ + PHOSPHO-ENOL-PYRUVATE → OXALACETIC_ACID + Pi  (cytoplasm)